Sphingolipid metabolism in Pseudomonas aeruginosa CI27
Subsystem of AGORA2 Pseudomonas aeruginosa CI27, a genome-scale metabolic model of Pseudomonas aeruginosa CI27, version 2.01. It holds 6 reactions and 3 genes.
Reactions are grouped by the subsystem they have in other AGORA2 strains.

- N-Acetyl-D-galactosaminyl-1,4-beta-N-acetylneuraminyl-2,3-alpha-D- galactosyl-1,4-beta-D-glucosylceramide + Water <=> N-acetylneuraminate + GA2 in the cytoplasm. N-Acetyl-D-galactosaminyl-(N-acetylneuraminyl)-D-galactosyl-D-glucosylceramide Hydrolase, encoded by WP_003140034.1.
- beta-D-Galactosyl-1,4-beta-D-glucosylceramide + N-acetylneuraminate <=> alpha-N-acetylneuraminosyl-(2->3)-beta-D-galactosyl-(1->4)-beta-D-glucosylceramide(1-) + Water in the cytoplasm. (N-Acetylneuraminyl)-D-galactosyl-D-glucosylceramide hydrolase, encoded by WP_003140034.1.
- N-acetylneuraminosyl-D-galactosyl-N-acetyl-D-galactosaminyl-(N-acetylneuraminosyl)-D-galactosyl-D-glucosylceramide dianion + Water => N-acetylneuraminate + ganglioside GM1 in the cytoplasm. Sialidase, Cytosol (Neu2), encoded by WP_003140034.1.
- N-acylsphingosine + Phosphatidylcholine => diglyceride + sphingomyelin betaine in the cytoplasm. Sphingomyelin Synthase (Homo Sapiens), encoded by WP_003092115.1.
- N-methylethanolaminium phosphate(1-) + S-Adenosyl-L-methionine <=> Phosphodimethylethanolamine + S-Adenosyl-L-homocysteine + 2 proton in the cytoplasm. S-Adenosyl-L-Methionine:Methylethanolamine Phosphate N-Methyltransferase (EC 2.1.1.103), encoded by WP_003137316.1.
- Phosphodimethylethanolamine + S-Adenosyl-L-methionine <=> S-Adenosyl-L-homocysteine + choline phosphate(1-) in the cytoplasm. S-Adenosyl-L-Methionine:Phosphodimethylethanolamine N-Methyltransferase (EC 2.1.1.103), encoded by WP_003137316.1.